One subsystem of Pseudomonas putida KT2440 (brsynth/rptools), a genome-scale metabolic model of Pseudomonas putida KT2440: 5 reactions and 3 genes.

1. R3333A5C0, EC 1.1.1.178, 1.1.1.35
   H(+) + NADH + 2-methyl-3-oxobutanoyl-CoA ⇌ (2S,3S)-3-hydroxy-2-methylbutanoyl-CoA + NAD(+)  (cytoplasm)
   Rhea 13281, 13282; KEGG R04203; MetaNetX MNXR100550

2. RF10CB6AE, EC 1.8.1.4
   (R)-dihydrolipoamide + NAD(+) ⇌ H(+) + NADH + (R)-lipoamide  (cytoplasm)
   Genes: Q88C17_PSEPK or Q88FB1_PSEPK
   Rhea 33059, 33060; KEGG R01698; MetaNetX MNXR100066

3. R910B980C, EC 2.6.1.42
   2-oxoglutarate + L-isoleucine ⇌ (S)-3-methyl-2-oxopentanoate + L-glutamate  (cytoplasm)
   Genes: Q88H54_PSEPK
   Rhea 24801, 24802; KEGG R02199; MetaNetX MNXR96228

4. RC794E782, EC 4.2.1.17
   H2O + 2-methylbut-2-enoyl-CoA → (2S,3S)-3-hydroxy-2-methylbutanoyl-CoA  (cytoplasm)
   Rhea 31119, 31120; KEGG R04204; MetaNetX MNXR97894

5. RD9A71B34, EC 2.3.1.16, 2.3.1.9
   CoA + 2-methyl-3-oxobutanoyl-CoA → acetyl-CoA + propanoyl-CoA  (cytoplasm)
   Rhea 30719, 30720; KEGG R00927; MetaNetX MNXR95195

Genes: Q88H54_PSEPK, Q88C17_PSEPK, Q88FB1_PSEPK

Subsystem: seed:Isoleucine degradation/Isoleucine to MethylbutanoylCoA